Reactions with no subsystem in Arthrobacter arilaitensis (strain DSM 16368 / CIP 108037 / JCM 13566 / Re117) (part 3 of 5)
Subsystem of Path2Models BMID000000141900, a genome-scale metabolic model of Arthrobacter arilaitensis (strain DSM 16368 / CIP 108037 / JCM 13566 / Re117). It holds 739 reactions and 521 genes.

298. MNXR63948_i, EC 1.3.5.2, 1.3.99.11
   (S)-dihydroorotate + L-glutamine residue ⇌ an ubiquinol + orotate  (intracellular)
   Genes: MetaCyc_GI6T_1820_MONOMER or MetaCyc_GI6T_3405_MONOMER

299. MNXR61449_i, EC 1.10.2.2
   2 a reduced c-type cytochrome + L-glutamine residue ⇌ an ubiquinol + 2 ferricytochrome c  (intracellular)
   Genes: MetaCyc_GI6T_1810_MONOMER or MetaCyc_GI6T_1811_MONOMER or MetaCyc_GI6T_1812_MONOMER

300. MNXR61961_i, EC 1.1.5.2
   beta-D-glucose + L-glutamine residue ⇌ an ubiquinol + D-glucono-1,5-lactone  (intracellular)
   Genes: MetaCyc_GI6T_3666_MONOMER

301. MNXR64189_i, EC 1.3.5.1
   succinate(2-) + L-glutamine residue ⇌ an ubiquinol + fumarate(2-)  (intracellular)
   Genes: MetaCyc_GI6T_783_MONOMER

302. MNXR22505_i, EC 4.3.2.1
   L-canavanine + fumarate(2-) ⇌ canavaninosuccinate  (intracellular)
   Genes: MetaCyc_GI6T_1237_MONOMER

303. MNXR20784_i, EC 6.3.4.5
   H(+) + canavaninosuccinate + diphosphate(3-) + AMP ⇌ O-ureidohomoserine + ATP + L-aspartate(1-)  (intracellular)
   Genes: MetaCyc_GI6T_2165_MONOMER

304. MNXR20684_i
   H(+) + 2 H2O + hydrogen peroxide + quinolinate(2-) + phosphate ⇌ dioxygen + L-aspartate(1-) + glycerone phosphate  (intracellular)
   Genes: MetaCyc_GI6T_1444_MONOMER

305. MNXR55516_i, EC 1.1.5.3, 1.1.99.5
   Ubiquinone-8 + sn-glycerol 3-phosphate(2-) ⇌ ubiquinol-8 + glycerone phosphate  (intracellular)
   Genes: MetaCyc_GI6T_1848_MONOMER

306. MNXR49865_i, EC 1.1.5.3
   glycerone phosphate + an electron-transfer-related quinol ⇌ an electron-transfer-related quinone + sn-glycerol 3-phosphate(2-)  (intracellular)
   Genes: MetaCyc_GI6T_1848_MONOMER

307. MNXR49244_i, EC 1.1.5.-
   pyruvate + an electron-transfer-related quinol ⇌ an electron-transfer-related quinone + (R)-lactate  (intracellular)
   Genes: MetaCyc_GI6T_2416_MONOMER

308. MNXR63856_i
   sn-glycerol 1-phosphate(2-) + a diacylglycerol prolipoprotein ⇌ a prolipoprotein + sn-glycerol 3-phosphate(2-)  (intracellular)
   Genes: MetaCyc_GI6T_2109_MONOMER

309. MNXR61799_i, EC 3.4.23.36
   a prolipoprotein + H2O ⇌ a cleaved lipoprotein signal peptide + lipoprotein  (intracellular)
   Genes: MetaCyc_GI6T_820_MONOMER or MetaCyc_GI6T_2243_MONOMER

310. superoxide:superoxide oxidoreductase (MNXR4893_i), EC 1.15.1.1
   2 H(+) + 2 superoxide ⇌ hydrogen peroxide + dioxygen  (intracellular)
   Genes: MetaCyc_GI6T_2067_MONOMER

311. MNXR22261_i, EC 1.4.3.19
   H(+) + 2-iminoacetate + hydrogen peroxide ⇌ glycine + dioxygen  (intracellular)
   Genes: MetaCyc_GI6T_2367_MONOMER

312. MNXR36124_i, EC 3.4.11.2
   S-alkyl-L-cysteine + glycine ⇌ a [Cys-Gly]-S-conjugate + H2O  (intracellular)
   Genes: MetaCyc_GI6T_1748_MONOMER or MetaCyc_GI6T_2016_MONOMER

313. MNXR63160_i, EC 3.4.11.2
   H2O + 4-hydroxy-2-nonenal-[Cys-Gly] conjugate ⇌ glycine + 4-hydroxy-2-nonenal-[L-Cys] conjugate  (intracellular)

314. MNXR24757_i, EC 1.5.8.3
   H2O + an oxidized electron-transfer flavoprotein + sarcosine ⇌ a reduced electron-transfer flavoprotein + glycine + formaldehyde  (intracellular)

315. MNXR63112_i, EC 1.3.8.7
   an oxidized electron-transfer flavoprotein + decanoyl-CoA ⇌ a reduced electron-transfer flavoprotein + trans-dec-2-enoyl-CoA  (intracellular)
   Genes: MetaCyc_GI6T_282_MONOMER or MetaCyc_GI6T_293_MONOMER or MetaCyc_GI6T_645_MONOMER or MetaCyc_GI6T_1076_MONOMER or MetaCyc_GI6T_1719_MONOMER or MetaCyc_GI6T_1772_MONOMER or MetaCyc_GI6T_2395_MONOMER or MetaCyc_GI6T_2854_MONOMER or MetaCyc_GI6T_3037_MONOMER or MetaCyc_GI6T_3541_MONOMER or MetaCyc_GI6T_3542_MONOMER

316. MNXR62459_i, EC 1.3.8.7
   an oxidized electron-transfer flavoprotein + a medium-chain 2,3,4-saturated fatty acyl CoA ⇌ a reduced electron-transfer flavoprotein + a medium-chain trans-2,3-dehydroacyl-CoA  (intracellular)
   Genes: MetaCyc_GI6T_282_MONOMER or MetaCyc_GI6T_293_MONOMER or MetaCyc_GI6T_645_MONOMER or MetaCyc_GI6T_1076_MONOMER or MetaCyc_GI6T_1719_MONOMER or MetaCyc_GI6T_1772_MONOMER or MetaCyc_GI6T_2395_MONOMER or MetaCyc_GI6T_2854_MONOMER or MetaCyc_GI6T_3037_MONOMER or MetaCyc_GI6T_3541_MONOMER or MetaCyc_GI6T_3542_MONOMER

317. MNXR61857_i, EC 1.3.8.-
   an oxidized electron-transfer flavoprotein + a 2,3,4-saturated fatty acyl CoA ⇌ a reduced electron-transfer flavoprotein + a trans-2-enoyl-CoA  (intracellular)
   Genes: MetaCyc_GI6T_282_MONOMER or MetaCyc_GI6T_293_MONOMER or MetaCyc_GI6T_645_MONOMER or MetaCyc_GI6T_1076_MONOMER or MetaCyc_GI6T_1719_MONOMER or MetaCyc_GI6T_1772_MONOMER or MetaCyc_GI6T_2395_MONOMER or MetaCyc_GI6T_2854_MONOMER or MetaCyc_GI6T_3037_MONOMER or MetaCyc_GI6T_3541_MONOMER or MetaCyc_GI6T_3542_MONOMER

318. MNXR36760_i, EC 1.3.8.5
   an oxidized electron-transfer flavoprotein + 2-methylbutanoyl-CoA ⇌ a reduced electron-transfer flavoprotein + 2-methylbut-2-enoyl-CoA  (intracellular)

319. MNXR20180_i, EC 1.3.8.1
   crotonoyl-CoA(4-) + a reduced electron-transfer flavoprotein ⇌ an oxidized electron-transfer flavoprotein + butanoyl-CoA  (intracellular)

320. MNXR61623_i, EC 2.8.3.9
   acetoacetate + butanoyl-CoA ⇌ butyrate + acetoacetyl-CoA  (intracellular)

321. MNXR63284_i, EC 1.1.1.36
   H(+) + NADPH + acetoacetyl-CoA ⇌ (R)-3-hydroxybutanoyl-CoA(4-) + NADP(+)  (intracellular)
   Genes: MetaCyc_GI6T_1737_MONOMER

322. MNXR64052_i, EC 1.1.1.100
   H(+) + a cis-delta7-3-oxo-C26:1-[acp] + NADPH ⇌ a cis-delta7-3-hydroxyC26:1-[acp] + NADP(+)  (intracellular)

323. MNXR23878_i, EC 1.1.1.100
   H(+) + NADPH + a 3-oxo-myristoyl-[acp] ⇌ NADP(+) + an (3R)-3-hydroxymyristoyl-[acp]  (intracellular)

324. MNXR23879_i, EC 4.2.1.59
   H2O + a trans tetradec-2-enoyl-[acp] ⇌ an (3R)-3-hydroxymyristoyl-[acp]  (intracellular)

325. RXN0-7020
   2,5-didehydro-D-gluconate + NADPH + H(+) ⇌ 2-dehydro-L-idonate + NADP(+)  (intracellular)
   Genes: MetaCyc_GI6T_557_MONOMER

326. MNXR64011_i, EC 1.1.1.100
   H(+) + a cis,cis-delta13,31-3-oxo-C50:2-[acp] + NADPH ⇌ a cis,cis-delta13,31-3-hydroxy C50:2-[acp] + NADP(+)  (intracellular)
   Genes: MetaCyc_GI6T_307_MONOMER or MetaCyc_GI6T_1737_MONOMER

327. 5-dehydro-D-gluconate:NADP+ 2-oxidoreductase (MNXR10005_i), EC 1.1.1.-, 1.1.1.215
   H(+) + NADPH + 2,5-didehydro-D-gluconate ⇌ NADP(+) + 5-dehydro-D-gluconate  (intracellular)
   Genes: MetaCyc_GI6T_1516_MONOMER

328. MNXR23868_i, EC 1.1.1.100
   H(+) + NADPH + a 3-oxo-octanoyl-[acp] ⇌ a (R)-3-hydroxyoctanoyl-[acp] + NADP(+)  (intracellular)

329. MNXR20007_i, EC 4.2.1.59
   H2O + a trans oct-2-enoyl-[acp] ⇌ a (R)-3-hydroxyoctanoyl-[acp]  (intracellular)

330. 2-dehydro-D-gluconate:NADP+ 2-oxidoreductase (MNXR1609_i), EC 1.1.1.274
   H(+) + NADPH + 2,5-didehydro-D-gluconate ⇌ NADP(+) + 2-dehydro-D-gluconate  (intracellular)
   Genes: MetaCyc_GI6T_557_MONOMER or MetaCyc_GI6T_965_MONOMER or MetaCyc_GI6T_1897_MONOMER

331. MNXR64037_i, EC 1.1.1.100
   H(+) + a cis,cis-delta9,21-3-oxo-C40:2-[acp] + NADPH ⇌ a cis,cis-delta9,21-3-hydroxyC40:2-[acp] + NADP(+)  (intracellular)
   Genes: MetaCyc_GI6T_307_MONOMER or MetaCyc_GI6T_1737_MONOMER

332. MNXR64025_i, EC 1.1.1.100
   H(+) + a cis,cis-delta17,35-3-oxo-C54:2-[acp] + NADPH ⇌ a cis,cis-delta17,35-3-hydroxyC54:2-[acp] + NADP(+)  (intracellular)
   Genes: MetaCyc_GI6T_307_MONOMER or MetaCyc_GI6T_1737_MONOMER

333. MNXR64058_i, EC 1.1.1.100
   H(+) + a cis,cis-delta5,17-3-oxo-C36:2-[acp] + NADPH ⇌ a cis,cis-delta5,17-3-hydroxyC36:2[acp] + NADP(+)  (intracellular)
   Genes: MetaCyc_GI6T_307_MONOMER or MetaCyc_GI6T_1737_MONOMER

334. MNXR62516_i, EC 1.2.1.-
   H(+) + H(+) + apo-4'-lycopenoate + NADPH ⇌ apo-4'-lycopenal + H2O + NADP(+)  (intracellular)
   Genes: MetaCyc_GI6T_66_MONOMER or MetaCyc_GI6T_799_MONOMER or MetaCyc_GI6T_2807_MONOMER or MetaCyc_GI6T_2815_MONOMER

335. MNXR64075_i, EC 1.1.1.100
   H(+) + a cis,cis-delta11,23-3-oxo-C42:2-[acp] + NADPH ⇌ a cis,cis-delta11,23-3-hydroxyC42:2-[acp] + NADP(+)  (intracellular)
   Genes: MetaCyc_GI6T_307_MONOMER or MetaCyc_GI6T_1737_MONOMER

336. 5,6,7,8-tetrahydropteridine:NADP+ oxidoreductase (MNXR7654_i), EC 1.5.1.34
   H(+) + 6,7-dihydropteridine + NADPH ⇌ 5,6,7,8-tetrahydropteridine + NADP(+)  (intracellular)
   Genes: MetaCyc_GI6T_372_MONOMER

337. RXN-14023
   glycolaldehyde + H(+) + NADPH ⇌ ethylene glycol + NADP(+)  (intracellular)
   Genes: MetaCyc_GI6T_66_MONOMER or MetaCyc_GI6T_799_MONOMER or MetaCyc_GI6T_2807_MONOMER or MetaCyc_GI6T_2815_MONOMER or MetaCyc_GI6T_1147_MONOMER

338. MNXR62701_i
   H(+) + NADPH + selenodiglutathione(2-) ⇌ H(+) + NADP(+) + glutathione + glutathioselenol(1-)  (intracellular)

339. MNXR62703_i
   H(+) + NADPH + glutathioselenol(1-) ⇌ NADP(+) + glutathione + hydrogen selenide  (intracellular)

340. MNXR20655_i, EC 1.8.4.-
   2 glutathione + an oxidized glutaredoxin ⇌ glutathione disulfide(2-) + a reduced glutaredoxin  (intracellular)

341. MNXR24028_i, EC 1.20.4.1
   H2O + arsenite(1-) + an oxidized glutaredoxin ⇌ a reduced glutaredoxin + arsenate(2-)  (intracellular)
   Genes: MetaCyc_GI6T_3455_MONOMER

342. MNXR37677_i, EC 2.4.2.1
   purine ribonucleoside + arsenate(2-) ⇌ ribose-1-arsenate + purine nucleobase  (intracellular)
   Genes: MetaCyc_GI6T_1155_MONOMER or MetaCyc_GI6T_898_MONOMER

343. RXN-14029
   a purine 2'-deoxyribonucleoside: + phosphate ⇌ purine nucleobase + 2-deoxy-alpha-D-ribose 1-phosphate(2-)  (intracellular)
   Genes: MetaCyc_GI6T_1155_MONOMER or MetaCyc_GI6T_898_MONOMER

344. MNXR37237_i, EC 2.4.2.1
   purine ribonucleoside + phosphate ⇌ alpha-D-ribose 1-phosphate(2-) + purine nucleobase  (intracellular)
   Genes: MetaCyc_GI6T_1155_MONOMER or MetaCyc_GI6T_898_MONOMER

345. MNXR62674_i, EC 1.8.4.9
   3 H(+) + selenous acid + AMP + glutathione disulfide(2-) ⇌ 2 H(+) + adenosine 5'-phosphoselenate + 2 glutathione  (intracellular)

346. MNXR63158_i, EC 2.5.1.18
   glutathione + 4-hydroxynon-2-enal ⇌ 4-hydroxy-2-nonenal-glutathione conjugate  (intracellular)
   Genes: MetaCyc_GI6T_2833_MONOMER

347. MNXR20437_i, EC 2.5.1.18
   glutathione + RX ⇌ HX + a glutathione-toxin conjugate  (intracellular)
   Genes: MetaCyc_GI6T_2833_MONOMER

348. MNXR61974_i, EC 2.5.1.18
   H(+) + 2,4-dinitrophenyl-S-glutathione + Cl(-) ⇌ 1-chloro-2,4-dinitrobenzene + glutathione  (intracellular)
   Genes: MetaCyc_GI6T_2833_MONOMER

349. MNXR23659_i, EC 2.3.2.2
   hypoglycin A + glutathione ⇌ hypoglycin B + L-cysteinylglycine  (intracellular)
   Genes: MetaCyc_GI6T_284_MONOMER

350. MNXR3146_i, EC 1.1.1.86
   H(+) + (S)-2-hydroxy-2-ethyl-3-oxobutanoate + NADPH ⇌ (2R,3R)-2,3-dihydroxy-3-methylpentanoate + NADP(+)  (intracellular)
   Genes: MetaCyc_GI6T_1486_MONOMER

351. NADPH2:quinone oxidoreductase (MNXR35716_i), EC 1.6.5.5
   a quinone + NADPH ⇌ NADP(+) + semiquinone  (intracellular)
   Genes: MetaCyc_GI6T_550_MONOMER or MetaCyc_GI6T_1228_MONOMER

352. RXN-14014
   (4S)-4-hydroxy-2,3,4,5-tetrahydro-(2S)-dipicolinate + NADPH + H(+) ⇌ (S)-2,3,4,5-tetrahydrodipicolinate(2-) + NADP(+) + H2O  (intracellular)
   Genes: MetaCyc_GI6T_1161_MONOMER

353. MNXR62989_i, EC 1.1.1.100
   H(+) + NADPH + 3-oxo-docosapentaenoyl-CoA ⇌ NADP(+) + 3-hydroxy-docosapentaenoyl-CoA  (intracellular)
   Genes: MetaCyc_GI6T_307_MONOMER or MetaCyc_GI6T_1737_MONOMER

354. MNXR20971_i, EC 1.3.1.10
   H(+) + a trans-Δ3-cis-Δ9-hexadecenoyl-[acp] + NADPH ⇌ NADP(+) + a palmitoleoyl-[acp]  (intracellular)

355. reduced-riboflavin:NADP+ oxidoreductase (MNXR2261_i), EC 1.5.1.30, 1.5.1.41
   2 H(+) + riboflavin + NADPH ⇌ H(+) + reduced riboflavin + NADP(+)  (intracellular)
   Genes: MetaCyc_GI6T_671_MONOMER or MetaCyc_GI6T_1081_MONOMER or MetaCyc_GI6T_2936_MONOMER or MetaCyc_GI6T_3233_MONOMER or MetaCyc_GI6T_3236_MONOMER

356. MNXR23861_i, EC 1.1.1.100
   H(+) + NADPH + an acetoacetyl-[acp] ⇌ NADP(+) + a (R)-3-hydroxybutanoyl-[acp]  (intracellular)
   Genes: MetaCyc_GI6T_307_MONOMER or MetaCyc_GI6T_1737_MONOMER

357. MNXR20006_i, EC 4.2.1.59
   H2O + a crotonyl-[acp] ⇌ a (R)-3-hydroxybutanoyl-[acp]  (intracellular)

358. MNXR62733_i, EC 1.1.1.100
   H(+) + NADPH + 3-oxo-eicosatrienoyl-CoA ⇌ NADP(+) + 3-hydroxy-eicosatrienoyl-CoA  (intracellular)
   Genes: MetaCyc_GI6T_307_MONOMER or MetaCyc_GI6T_1737_MONOMER

359. MNXR64086_i, EC 1.1.1.100
   H(+) + a cis-delta17-3-oxo-C36:1-[acp] + NADPH ⇌ a cis-delta17-3-hydroxyC36:1-[acp] + NADP(+)  (intracellular)
   Genes: MetaCyc_GI6T_307_MONOMER or MetaCyc_GI6T_1737_MONOMER

360. MNXR20969_i, EC 1.1.1.100
   H(+) + a 3-oxo-cis-Δ9-hexadecenoyl-[acp] + NADPH ⇌ a 3R-hydroxy cis Δ9-hexadecenoyl-[acp] + NADP(+)  (intracellular)
   Genes: MetaCyc_GI6T_307_MONOMER or MetaCyc_GI6T_1737_MONOMER

361. MNXR20970_i, EC 4.2.1.59
   a 3R-hydroxy cis Δ9-hexadecenoyl-[acp] ⇌ a trans-Δ3-cis-Δ9-hexadecenoyl-[acp] + H2O  (intracellular)

362. MNXR12304_i, EC 1.14.13.8
   nicotine N(1')-oxide + H2O + NADP(+) ⇌ (S)-nicotine + dioxygen + NADPH  (intracellular)
   Genes: MetaCyc_GI6T_1133_MONOMER

363. MNXR22215_i
   2 Fe(2+) + 2 dioxygen ⇌ 2 Fe(3+) + 2 superoxide  (intracellular)

364. MNXR62621_i
   H(+) + Fe(2+) + hydrogen peroxide ⇌ Fe(3+) + H2O + hydroxyl  (intracellular)

365. MNXR62372_i
   H(+) + 8-oxo-dGTP ⇌ dGTP(3-) + hydroxyl  (intracellular)

366. MNXR62371_i
   H(+) + 8-oxo-GTP ⇌ GTP + hydroxyl  (intracellular)

367. MNXR24366_i
   H2O + dGTP(3-) + an oxidized flavodoxin ⇌ a reduced flavodoxin + GTP  (intracellular)

368. MNXR24363_i
   H2O + dCTP(3-) + an oxidized flavodoxin ⇌ a reduced flavodoxin + CTP(3-)  (intracellular)

369. MNXR24364_i
   H2O + an oxidized flavodoxin + dUTP(3-) ⇌ UTP (3-) + a reduced flavodoxin  (intracellular)

370. RXN-13837
   7-oxoheptanoyl-[acyl-carrier-protein]: + an oxidized flavodoxin + H2O ⇌ a pimelyl-[acp] + a reduced flavodoxin + H(+)  (intracellular)

371. RXN-13834
   acyl-[acyl-carrier protein] + 2 a reduced flavodoxin + 3 dioxygen ⇌ a pimelyl-[acp] + an n-alkanal + 2 an oxidized flavodoxin + 3 H2O + H(+)  (intracellular)

372. MNXR37414_i, EC 2.3.1.47
   H(+) + a pimelyl-[acp] + L-alanine zwitterion ⇌ 8-amino-7-oxononanoic acid zwitterion + CO(2) + holo-[acyl-carrier protein]  (intracellular)
   Genes: MetaCyc_GI6T_1029_MONOMER

373. MNXR37887_i, EC 3.1.2.14
   H2O + a palmitoyl-[acp] ⇌ H(+) + palmitate + holo-[acyl-carrier protein]  (intracellular)

374. MNXR64033_i, EC 2.3.1.41
   a cis-delta7-C26:1-[acp] + a malonyl-[acp] ⇌ a cis-delta9-3-oxo-C28:1-[acp] + CO(2) + holo-[acyl-carrier protein]  (intracellular)
   Genes: MetaCyc_GI6T_1667_MONOMER

375. MNXR64084_i, EC 2.3.1.41
   a cis-delta15-C34:1-[acp] + a malonyl-[acp] ⇌ a cis-delta17-3-oxo-C36:1-[acp] + CO(2) + holo-[acyl-carrier protein]  (intracellular)
   Genes: MetaCyc_GI6T_1667_MONOMER

376. MNXR64009_i, EC 2.3.1.41
   a cis-delta17-C36:1-[acp] + a malonyl-[acp] ⇌ a cis-delta19-3-oxo-C38:1-[acp] + CO(2) + holo-[acyl-carrier protein]  (intracellular)
   Genes: MetaCyc_GI6T_1667_MONOMER

377. MNXR64020_i, EC 2.3.1.41
   a cis-delta11-3-oxo-C30:1-[acp] + CO(2) + holo-[acyl-carrier protein] ⇌ a cis-delta9-C28:1-[acp] + a malonyl-[acp]  (intracellular)
   Genes: MetaCyc_GI6T_1667_MONOMER

378. MNXR62388_i, EC 2.3.1.180
   a 3-oxo-glutaryl-[acp] methyl ester + CoA + CO(2) ⇌ a malonyl-[acp] + malonyl-CoA methyl ester  (intracellular)
   Genes: MetaCyc_GI6T_1141_MONOMER or MetaCyc_GI6T_3062_MONOMER

379. MNXR64045_i, EC 2.3.1.41
   a cis-delta5-C24:1-[acp] + a malonyl-[acp] ⇌ a cis-delta7-3-oxo-C26:1-[acp] + CO(2) + holo-[acyl-carrier protein]  (intracellular)
   Genes: MetaCyc_GI6T_1667_MONOMER

380. MNXR37885_i, EC 2.3.1.41
   CO(2) + a 3-oxo-palmitoyl-[acp] + holo-[acyl-carrier protein] ⇌ a myristoyl-[acp] + a malonyl-[acp]  (intracellular)

381. MNXR23953_i, EC 1.3.1.9
   H(+) + NADH(2-) + a trans tetradec-2-enoyl-[acp] ⇌ a myristoyl-[acp] + NAD(+)  (intracellular)

382. MNXR63797_i, EC 2.3.1.41
   H(+) + a myristoyl-[acp] + malonyl-CoA ⇌ CoA + CO(2) + a 3-oxo-palmitoyl-[acp]  (intracellular)
   Genes: MetaCyc_GI6T_1667_MONOMER

383. MNXR7076_i, EC 4.1.1.68
   H(+) + (3E)-5-oxopent-3-ene-1,2,5-tricarboxylate ⇌ CO(2) + 2-oxohept-3-enedioate  (intracellular)
   Genes: MetaCyc_GI6T_1426_MONOMER

384. MNXR63796_i, EC 2.3.1.41
   H(+) + a dodecanoyl-[acp] + malonyl-CoA ⇌ CoA + CO(2) + a 3-oxo-myristoyl-[acp]  (intracellular)
   Genes: MetaCyc_GI6T_1667_MONOMER

385. MNXR11510_i, EC 6.3.4.6
   2 H(+) + urea-1-carboxylate + ADP + phosphate ⇌ urea + CO(2) + H2O + ATP  (intracellular)
   Genes: MetaCyc_GI6T_695_MONOMER

386. MNXR22886_i, EC 4.1.1.72
   H(+) + 3-methyl-2-oxobutanoate ⇌ CO(2) + isobutyraldehyde  (intracellular)
   Genes: MetaCyc_GI6T_638_MONOMER

387. MNXR22890_i, EC 1.1.1.1
   H(+) + NADH(2-) + isobutyraldehyde ⇌ isobutanol + NAD(+)  (intracellular)
   Genes: MetaCyc_GI6T_150_MONOMER or MetaCyc_GI6T_2912_MONOMER

388. MNXR22320_i, EC 1.1.1.35
   H(+) + NADH(2-) + 3,24-dioxocholest-4-en-26-oyl-CoA ⇌ NAD(+) + 24-hydroxy-3-oxocholest-4-en-26-oyl-CoA  (intracellular)
   Genes: MetaCyc_GI6T_2160_MONOMER or MetaCyc_GI6T_2652_MONOMER

389. Dihydrolipoamide:NAD+ oxidoreductase (MNXR55548_i), EC 1.8.1.4
   H(+) + NADH(2-) + lipoamide ⇌ (R)-dihydrolipoamide + NAD(+)  (intracellular)
   Genes: MetaCyc_GI6T_899_MONOMER or MetaCyc_GI6T_2201_MONOMER

390. RXN-13909
   q-10-formyldihydrofolate: C20H19N7O7 + NADH(2-) + H(+) ⇌ 10-formyltetrahydrofolate(2-) + NAD(+)  (intracellular)
   Genes: MetaCyc_GI6T_372_MONOMER

391. MNXR62026_i, EC 2.1.2.9
   (6S)-5,6,7,8-tetrahydrofolate + N-formylmethionyl-tRNA(fMet) ⇌ 10-formyltetrahydrofolate(2-) + L-methionyl-tRNA(fMet)  (intracellular)
   Genes: MetaCyc_GI6T_2134_MONOMER

392. MNXR37719_i, EC 1.5.1.-
   5,6,7,8-tetrahydrobiopterin + NAD(+) ⇌ H(+) + NADH(2-) + 7,8-dihydrobiopterin  (intracellular)
   Genes: MetaCyc_GI6T_372_MONOMER

393. MNXR37718_i, EC 4.2.1.96
   4a-hydroxytetrahydrobiopterin ⇌ H2O + 7,8-dihydrobiopterin  (intracellular)
   Genes: MetaCyc_GI6T_3375_MONOMER

394. RXN66-479
   phytenal: C20H38O + NAD(+) + H2O ⇌ phytenate: C20H37O2 + NADH(2-) + 2 H(+)  (intracellular)
   Genes: MetaCyc_GI6T_149_MONOMER or MetaCyc_GI6T_646_MONOMER

395. MNXR22917_i, EC 1.8.1.4
   H(+) + NADH(2-) + a [2-oxoglutarate dehydrogenase E2 protein] N6-lipoyl-L-lysine ⇌ a [2-oxoglutarate dehydrogenase E2 protein] N6-dihydrolipoyl-L-lysine + NAD(+)  (intracellular)
   Genes: MetaCyc_GI6T_899_MONOMER or MetaCyc_GI6T_2201_MONOMER

396. MNXR61443_i, EC 1.1.1.178
   H(+) + NADH(2-) + 2-methylacetoacetyl-CoA(4-) ⇌ 2-methyl-3-hydroxybutyryl-CoA + NAD(+)  (intracellular)
   Genes: MetaCyc_GI6T_395_MONOMER

397. MNXR64201_i, EC 4.2.1.17
   H2O + 2-methylbut-2-enoyl-CoA ⇌ 2-methyl-3-hydroxybutyryl-CoA  (intracellular)
   Genes: MetaCyc_GI6T_52_MONOMER or MetaCyc_GI6T_3109_MONOMER or MetaCyc_GI6T_207_MONOMER or MetaCyc_GI6T_1760_MONOMER or MetaCyc_GI6T_2653_MONOMER or MetaCyc_GI6T_2882_MONOMER

398. (S)-3-methyl-2-oxopentanoate:NAD+ 2-oxidoreductase (CoA-methylbutanoylating) (MNXR32040_i), EC 1.2.1.-, 1.2.1.25
   CoA + (S)-3-methyl-2-oxovalerate + NAD(+) ⇌ NADH(2-) + CO(2) + 2-methylbutanoyl-CoA  (intracellular)
   Genes: MetaCyc_GI6T_2201_MONOMER

399. MNXR37192_i, EC 2.3.1.168
   2-methylbutanoyl-CoA + an [apo BCAA dehydrogenase E2 protein] N6-dihydrolipoyl-L-lysine ⇌ [lipoamide acyltransferase] N6-S-[2-methylbutanoyl]dihydrolipoyl-L-lysine + CoA  (intracellular)
   Genes: MetaCyc_GI6T_1138_MONOMER

400. MNXR20554_i, EC 1.2.4.4
   (S)-3-methyl-2-oxovalerate + an [apo BCAA dehydrogenase E2 protein] N6-lipoyl-L-lysine ⇌ [lipoamide acyltransferase] N6-S-[2-methylbutanoyl]dihydrolipoyl-L-lysine + CO(2)  (intracellular)
   Genes: MetaCyc_GI6T_1136_MONOMER or MetaCyc_GI6T_1137_MONOMER

401. MNXR62608_i, EC 4.1.1.32
   CO(2) + phosphoenolpyruvate + IDP ⇌ ITP(3-) + oxaloacetate  (intracellular)
   Genes: MetaCyc_GI6T_537_MONOMER

402. MNXR61478_i, EC 2.3.3.5
   H2O + oxaloacetate + propanoyl-CoA ⇌ H(+) + CoA + (2S,3S)-2-methylcitrate(3-)  (intracellular)
   Genes: MetaCyc_GI6T_1258_MONOMER

403. MNXR33677_i, EC 4.2.1.79
   (Z)-but-2-ene-1,2,3-tricarboxylate + H2O ⇌ (2S,3S)-2-methylcitrate(3-)  (intracellular)
   Genes: MetaCyc_GI6T_1260_MONOMER

404. MNXR6776_i, EC 4.1.1.31
   oxaloacetate + phosphate ⇌ bicarbonate + phosphoenolpyruvate  (intracellular)

405. R07641 (MNXR1067_i), EC 6.3.4.16, 6.3.5.5
   2 H(+) + carbamoyl phosphate(2-) + 2 ADP + phosphate ⇌ NH4(+) + 2 ATP + bicarbonate  (intracellular)
   Genes: MetaCyc_GI6T_1858_MONOMER or MetaCyc_GI6T_1859_MONOMER

406. MNXR20390_i, EC 2.1.2.10
   a [glycine-cleavage complex H protein] N6-aminomethyldihydrolipoyl-L-lysine + (6S)-5,6,7,8-tetrahydrofolate ⇌ a [glycine-cleavage complex H protein] N6-dihydrolipoyl-L-lysine + NH4(+) + (6R)-5,10-methylenetetrahydrofolate  (intracellular)
   Genes: MetaCyc_GI6T_2575_MONOMER or MetaCyc_GI6T_2826_MONOMER

407. MNXR23378_i, EC 1.8.1.4
   H(+) + NADH(2-) + a [glycine-cleavage complex H protein] N6-lipoyl-L-lysine ⇌ a [glycine-cleavage complex H protein] N6-dihydrolipoyl-L-lysine + NAD(+)  (intracellular)

408. MNXR62414_i, EC 1.2.1.3
   2 H(+) + NADH(2-) + (2-trans-6-trans)-farnesoate ⇌ (2E,6E)-farnesal + H2O + NAD(+)  (intracellular)

409. MNXR61473_i, EC 1.8.1.4
   H(+) + NADH(2-) + a [lipoyl-carrier protein] N6-lipoyl-L-lysine ⇌ a [lipoyl-carrier protein] N6-dihydrolipoyl-L-lysine + NAD(+)  (intracellular)
   Genes: MetaCyc_GI6T_899_MONOMER or MetaCyc_GI6T_2201_MONOMER

410. MNXR24001_i, EC 1.2.1.3
   H2O + NAD(+) + 3-dimethylsulfoniopropionaldehyde ⇌ 2 H(+) + NADH(2-) + S,S-dimethyl-beta-propiothetin  (intracellular)
   Genes: MetaCyc_GI6T_149_MONOMER or MetaCyc_GI6T_646_MONOMER

411. MNXR23954_i, EC 1.3.1.9
   H(+) + NADH(2-) + a trans hexadecenoyl-[acp] ⇌ a palmitoyl-[acp] + NAD(+)  (intracellular)

412. MNXR38007_i, EC 2.3.1.51
   1-palmitoyl-sn-glycerol 3-phosphate + a palmitoyl-[acp] ⇌ dipalmitoyl phosphatidate + holo-[acyl-carrier protein]  (intracellular)
   Genes: MetaCyc_GI6T_1294_MONOMER or MetaCyc_GI6T_1554_MONOMER or MetaCyc_GI6T_2072_MONOMER

413. MNXR64034_i, EC 2.3.1.41
   a cis-delta11-C30:1-[acp] + a malonyl-[acp] ⇌ a cis-delta13-3-oxo-C32:1-[acp] + CO(2) + holo-[acyl-carrier protein]  (intracellular)
   Genes: MetaCyc_GI6T_1667_MONOMER

414. MNXR63775_i, EC 3.1.2.14
   H2O + a stearoyl-[acp] ⇌ H(+) + stearate + holo-[acyl-carrier protein]  (intracellular)

415. MNXR64047_i, EC 2.3.1.41
   a cis-delta13-C32:1-[acp] + a malonyl-[acp] ⇌ a cis-delta15-3-oxo-C34:1-[acp] + CO(2) + holo-[acyl-carrier protein]  (intracellular)
   Genes: MetaCyc_GI6T_1667_MONOMER

416. MNXR64038_i, EC 2.3.1.41
   a cis-docos-3-enoyl-[acp] + a malonyl-[acp] ⇌ a cis-delta5-3-oxo-C24:1-[acp] + CO(2) + holo-[acyl-carrier protein]  (intracellular)
   Genes: MetaCyc_GI6T_1667_MONOMER

417. MNXR61508_i, EC 2.3.1.41
   CO(2) + a 3-oxoacyl-[acp] + holo-[acyl-carrier protein] ⇌ a malonyl-[acp] + acyl-[acyl-carrier protein]  (intracellular)
   Genes: MetaCyc_GI6T_1667_MONOMER

418. RXN-13835
   acyl-[acyl-carrier protein] + a reduced flavodoxin + dioxygen ⇌ a 7-hydroxy-long-chain acyl-[acp]: + an oxidized flavodoxin + H2O  (intracellular)

419. RXN-13991
   a 7,8-dihydroxy-long-chain acyl-[acp]: + dioxygen + a reduced flavodoxin ⇌ 7-oxoheptanoyl-[acyl-carrier-protein]: + an n-alkanal + 2 H2O + an oxidized flavodoxin  (intracellular)

420. RXN-13836
   a 7-hydroxy-long-chain acyl-[acp]: + a reduced flavodoxin + dioxygen ⇌ a 7,8-dihydroxy-long-chain acyl-[acp]: + an oxidized flavodoxin + H2O  (intracellular)

421. MNXR24365_i
   H2O + dATP + an oxidized flavodoxin ⇌ ATP + a reduced flavodoxin  (intracellular)

422. MNXR62205_i, EC 2.3.1.-
   7 H(+) + 8 malonyl-CoA ⇌ 8 CoA + octoketide + 8 CO(2) + H2O  (intracellular)
   Genes: MetaCyc_GI6T_3318_MONOMER

423. R09094 (MNXR55423_i)
   H(+) + formate ⇌ CO(2) + H2  (intracellular)
   Genes: MetaCyc_GI6T_3094_MONOMER

424. R03758 (MNXR731_i), EC 1.1.1.103
   2 H(+) + L-2-amino-3-oxobutanoate ⇌ ammonioacetone + CO(2)  (intracellular)

425. MNXR62231_i
   2-Hydroxymuconate semialdehyde + CO(2) ⇌ H(+) + H(+) + 2-hydroxy-5-carboxymuconate-6-semialdehyde  (intracellular)

426. MNXR21085_i
   H(+) + 2-hydroxy-5-carboxymuconate-6-semialdehyde ⇌ 3,4-dihydroxybenzoate + dioxygen  (intracellular)

427. L-phenylalanine,tetrahydrobiopterin:oxygen oxidoreductase(4-hydroxylating) (MNXR4244_i), EC 1.14.16.1
   5,6,7,8-tetrahydrobiopterin + dioxygen + L-phenylalanine ⇌ 4a-hydroxytetrahydrobiopterin + L-tyrosine zwitterion  (intracellular)

428. MNXR37809_i, EC 1.13.11.11, 1.13.11.52
   2 H(+) + dioxygen + L-tryptophan zwitterion ⇌ N-formylkynurenine  (intracellular)
   Genes: MetaCyc_GI6T_670_MONOMER

429. MNXR22199_i, EC 1.3.3.6
   a cis-5-enoyl-CoA + dioxygen ⇌ a trans2,cis-5-dienoyl-CoA + hydrogen peroxide  (intracellular)
   Genes: MetaCyc_GI6T_1756_MONOMER

430. chloride:oxygen oxidoreductase (MNXR6785_i), EC 1.13.11.49
   dioxygen + Cl(-) ⇌ chlorite  (intracellular)
   Genes: MetaCyc_GI6T_2328_MONOMER

431. MNXR20070_i, EC 1.3.3.6
   dioxygen + acyl-CoA ⇌ hydrogen peroxide + a trans-2-enoyl-CoA  (intracellular)
   Genes: MetaCyc_GI6T_1756_MONOMER

432. MNXR22911_i, EC 4.2.1.119
   H2O + a trans-2-enoyl-CoA ⇌ a (3R)-3-hydroxyacyl-CoA  (intracellular)
   Genes: MetaCyc_GI6T_52_MONOMER or MetaCyc_GI6T_3109_MONOMER

433. MNXR22956_i, EC 4.2.1.17
   a cis-2-enoyl-CoA + H2O ⇌ a (3R)-3-hydroxyacyl-CoA  (intracellular)
   Genes: MetaCyc_GI6T_52_MONOMER or MetaCyc_GI6T_3109_MONOMER or MetaCyc_GI6T_207_MONOMER or MetaCyc_GI6T_1760_MONOMER or MetaCyc_GI6T_2653_MONOMER or MetaCyc_GI6T_2882_MONOMER

434. MNXR20332_i, EC 5.3.3.8
   a cis-3-enoyl-CoA ⇌ a trans-2-enoyl-CoA  (intracellular)
   Genes: MetaCyc_GI6T_2160_MONOMER

435. MNXR62267_i, EC 1.3.3.6
   dioxygen + a 2,3,4-saturated fatty acyl CoA ⇌ hydrogen peroxide + a trans-2-enoyl-CoA  (intracellular)

436. xylitol:oxygen oxidoreductase (MNXR17177_i), EC 1.1.3.41
   dioxygen + xylitol ⇌ hydrogen peroxide + alpha-D-xylose  (intracellular)
   Genes: MetaCyc_GI6T_238_MONOMER

437. MNXR63840_i, EC 1.1.3.41
   dioxygen + polyol ⇌ hydrogen peroxide + an aldose  (intracellular)
   Genes: MetaCyc_GI6T_238_MONOMER

438. MNXR20999_i, EC 1.3.3.6
   dioxygen + OPC4-CoA ⇌ hydrogen peroxide + OPC4-trans-2-enoyl-CoA  (intracellular)
   Genes: MetaCyc_GI6T_1756_MONOMER

439. MNXR21245_i
   H2O + N5-hydroxy-L-ornithine ⇌ H(+) + L-ornithinium(1+) + dioxygen  (intracellular)
   Genes: MetaCyc_GI6T_3555_MONOMER

440. MNXR20998_i, EC 1.3.3.6
   dioxygen + OPC6-CoA ⇌ hydrogen peroxide + OPC6-trans-2-enoyl-CoA  (intracellular)
   Genes: MetaCyc_GI6T_1756_MONOMER

441. MNXR20997_i, EC 1.3.3.6
   dioxygen + OPC8-CoA ⇌ hydrogen peroxide + OPC8-trans-2-enoyl-CoA  (intracellular)
   Genes: MetaCyc_GI6T_1756_MONOMER

442. MNXR22297_i, EC 1.3.3.6
   hydrogen peroxide + trans-oct-2-enoyl-CoA ⇌ octanoyl-CoA(4-) + dioxygen  (intracellular)

443. MNXR61914_i, EC 1.9.3.1
   2 H2O + 4 ferricytochrome c ⇌ 4 a reduced c-type cytochrome + dioxygen  (intracellular)
   Genes: MetaCyc_GI6T_1809_MONOMER or MetaCyc_GI6T_1814_MONOMER or MetaCyc_GI6T_1815_MONOMER or MetaCyc_GI6T_1816_MONOMER

444. MNXR61976_i, EC 1.7.2.-
   H2O + 2 ferricytochrome c + hydroxylamine ⇌ 5 H(+) + nitrite + 2 a reduced c-type cytochrome  (intracellular)

445. MNXR63084_i
   a reduced c-type cytochrome + an oxidized cytochrome c554 ⇌ a reduced cytochrome c554 + ferricytochrome c  (intracellular)

446. MNXR61999_i, EC 1.1.2.3
   (S)-lactate + 2 ferricytochrome c ⇌ 2 a reduced c-type cytochrome + pyruvate  (intracellular)
   Genes: MetaCyc_GI6T_3363_MONOMER

447. 2-Acetolactate pyruvate-lyase (carboxylating) (MNXR56370_i), EC 2.2.1.6
   pyruvate + 2-Hydroxyethyl-ThPP ⇌ H(+) + 2-acetyllactate + Thiamine diphosphate  (intracellular)
   Genes: AARI_RS01495 [AARI_02260] or AARI_RS03430 [AARI_05820] or AARI_RS07550 [AARI_13790] or ilvN [AARI_13800]

448. MNXR22557_i
   pyruvate + hydroxylamine ⇌ H2O + pyruvate oxime  (intracellular)

449. MNXR61613_i, EC 2.7.3.9
   pyruvate + 3'-phospho-L-histidine ⇌ a [protein]-L-histidine + phosphoenolpyruvate  (intracellular)
   Genes: MetaCyc_GI6T_257_MONOMER

450. MNXR19579_i, EC 2.7.13.3
   H(+) + a protein N-phospho-L-histidine + ADP ⇌ ATP + a [protein]-L-histidine  (intracellular)
   Genes: MetaCyc_GI6T_231_MONOMER or MetaCyc_GI6T_371_MONOMER or MetaCyc_GI6T_445_MONOMER or MetaCyc_GI6T_517_MONOMER or MetaCyc_GI6T_569_MONOMER or MetaCyc_GI6T_610_MONOMER or MetaCyc_GI6T_771_MONOMER or MetaCyc_GI6T_1017_MONOMER or MetaCyc_GI6T_1056_MONOMER or MetaCyc_GI6T_1131_MONOMER or MetaCyc_GI6T_1264_MONOMER or MetaCyc_GI6T_1535_MONOMER or MetaCyc_GI6T_1768_MONOMER or MetaCyc_GI6T_1984_MONOMER or MetaCyc_GI6T_2266_MONOMER or MetaCyc_GI6T_2278_MONOMER or MetaCyc_GI6T_2570_MONOMER or MetaCyc_GI6T_2891_MONOMER or MetaCyc_GI6T_3113_MONOMER or MetaCyc_GI6T_3336_MONOMER or MetaCyc_GI6T_3679_MONOMER

451. MNXR61828_i, EC 2.5.1.57
   H2O + phosphoenolpyruvate + an N-acyl-D-mannosamine 6-phosphate ⇌ N-acylneuraminate 9-phosphate + phosphate  (intracellular)
   Genes: MetaCyc_GI6T_3686_MONOMER

452. MNXR62559_i, EC 1.10.3.12
   8 H(+) + 2 H2O + 2 a menaquinone ⇌ 8 H(+) + 2 a menaquinol + dioxygen  (intracellular)
   Genes: MetaCyc_GI6T_2190_MONOMER or MetaCyc_GI6T_2191_MONOMER

453. MNXR52112_i, EC 1.3.5.4
   succinate(2-) + a menaquinone ⇌ a menaquinol + fumarate(2-)  (intracellular)
   Genes: MetaCyc_GI6T_783_MONOMER

454. MNXR63934_i, EC 1.3.5.3
   protoporphyrinogen(2-) + 3 a menaquinone ⇌ 3 a menaquinol + Protoporphyrin  (intracellular)

455. MNXR52452_i, EC 1.1.5.4
   a menaquinol + oxaloacetate ⇌ a menaquinone + (S)-malate  (intracellular)

456. MNXR37177_i, EC 1.1.5.4
   a quinone + (S)-malate ⇌ a quinol + oxaloacetate  (intracellular)
   Genes: MetaCyc_GI6T_1463_MONOMER

457. choline oxidase (MNXR8810_i), EC 1.1.3.17
   H2O + 2 dioxygen + choline ⇌ H(+) + 2 hydrogen peroxide + betaine  (intracellular)
   Genes: MetaCyc_GI6T_789_MONOMER